iPfal19 (maureencarey/paradigm): Inositol phosphate metabolism
Organism: Plasmodium falciparum 3D7
7 reactions and 5 genes.
The model file names no subsystems; reactions are grouped by the subsystem or pathway that their identifiers have in BiGG, VMH, KEGG or MetaCyc, so a group may be only a fragment of its pathway.

reaction | equation | compartment | EC | gene rule | PMID
MI1345PP: inositol-polyphosphate 5-phosphatase | H2O + 1D-myo-Inositol 1,3,4,5-tetrakisphosphate → 1D-myo-Inositol 1,3,4-trisphosphate + Phosphate | c | - | PF3D7_0705500 or SAC1 | -
MI134PP: inositol-1,4-bisphosphate 1-phosphatase | H2O + 1D-myo-Inositol 1,3,4-trisphosphate → 1D-myo-Inositol 3,4-bisphosphate + Phosphate | c | 3.1.3.57 | - | -
AMITP: inositol-polyphosphate multikinase | ATP + 1D myo Inositol 1 4 5 trisphosphate → ADP + H + 1D-myo-Inositol 1,4,5,6-tetrakisphosphate | c | - | IPK2 | -
MI145PP: inositol-polyphosphate 5-phosphatase | H2O + 1D myo Inositol 1 4 5 trisphosphate → 1D-myo-Inositol 1,4-bisphosphate + Phosphate | c | - | PF3D7_0705500 or SAC1 | -
MI14PP: inositol-1,4-bisphosphate 1-phosphatase | H2O + 1D-myo-Inositol 1,4-bisphosphate → 1D-myo-Inositol 4-phosphate + Phosphate | c | 3.1.3.57 | - | -
MI1PS: inositol-3-phosphate synthase | D Glucose 6 phosphate → 1D myo Inositol 1 phosphate | c | 5.5.1.4 | INO1 | -
PIPLC: phospholipase C | H2O + phosphatidylinositol → diacylglycerols (total) + H + 1D myo Inositol 1 phosphate | c | - | PI-PLC | -

Genes: PF3D7_0705500, SAC1, IPK2, INO1, PI-PLC